Nitrogen metabolism in Leuconostoc gasicomitatum (strain DSM 15947 / CECT 5767 / JCM 12535 / LMG 18811 / TB1-10)
Subsystem of Path2Models BMID000000140265, a genome-scale metabolic model of Leuconostoc gasicomitatum (strain DSM 15947 / CECT 5767 / JCM 12535 / LMG 18811 / TB1-10). It holds 3 reactions and 5 genes.
The model assigns no subsystems; reactions are grouped by the KEGG pathway of their KEGG reaction, so a group may be only a fragment of its pathway. Arrows are two-way because the pipeline did not curate directions.

- H(+) + L-glutamine zwitterion + ADP + phosphate <-> NH4(+) + ATP + L-glutamate in the intracellular. L-Glutamate:ammonia ligase (ADP-forming) (EC 6.3.1.2), encoded by glnA or MetaCyc_GHH1_1309_MONOMER. KEGG R00253.
- 3 H(+) + carbamoyl phosphate(2-) + 2 ADP + phosphate <-> CO(2) + NH4(+) + H2O + 2 ATP in the intracellular. Carbon-dioxide:ammonia ligase (ADP-forming,carbamate-phosphorylating) (EC 6.3.4.16), encoded by MetaCyc_GHH1_1120_MONOMER. KEGG R00149.
- H(+) + bicarbonate <-> CO(2) + H2O in the intracellular. carbonate hydro-lyase (carbon-dioxide-forming) (EC 1.6.5.4, 4.2.1.1), encoded by LEGAS_RS08960 or MetaCyc_GHH1_1220_MONOMER. KEGG R00132, R10092.

Genes: glnA, MetaCyc_GHH1_1309_MONOMER, LEGAS_RS08960, MetaCyc_GHH1_1220_MONOMER, MetaCyc_GHH1_1120_MONOMER